One subsystem of AGORA2 Escherichia coli KTE134, a genome-scale metabolic model of Escherichia coli KTE134, version 2.01: 23 reactions and 21 genes.

- 2 ATP + L-glutamine + Water + Bicarbonate => 2 ADP + Carbamoyl phosphate + L-glutamate + 2 proton + hydrogenphosphate in the cytosol. Carbamoyl-Phosphate Synthase (Glutamine-Hydrolysing) (EC 6.3.5.5), encoded by 1182717.3.2654_4.peg or 1182717.3.2655_1.peg. Rhea 18636; KEGG R00575; MetaNetX MNXR96485.
- L-aspartate + Carbamoyl phosphate => N-Carbamoyl-L-aspartate + proton + hydrogenphosphate in the cytosol. aspartate carbamoyltransferase (EC 2.1.3.2), encoded by 1182717.3.213_5.peg. Rhea 20016; KEGG R01397; MetaNetX MNXR96080.
- (S)-dihydroorotate + Water <=> N-Carbamoyl-L-aspartate + proton in the cytosol. Dihydroorotase (EC 3.5.2.3), encoded by 1182717.3.3828_6.peg. Rhea 24299; KEGG R01993; MetaNetX MNXR97428.
- ATP + L-glutamine + Water + UTP => ADP + CTP + L-glutamate + 2 proton + hydrogenphosphate in the cytosol. CTP Synthase (Glutamine) (EC 6.3.4.2), encoded by 1182717.3.1878_19.peg. Rhea 26429; KEGG R00573; MetaNetX MNXR96945.
- (S)-dihydroorotate + Ubiquinone-8 => Orotate + Ubiquinol-8 in the cytosol. dihydoorotic acid dehydrogenase (quinone8) (EC 1.3.5.2), encoded by 1182717.3.3719_7.peg. MetaNetX MNXR68704.
- Orotate + 5-Phospho-alpha-D-ribose 1-diphosphate => Orotidine 5-phosphate + Diphosphate in the cytosol. Orotidine-5-phosphate pyrophosphate phosphoribosyltransferase (EC 2.4.2.10), encoded by 1182717.3.839_13.peg. MetaNetX MNXR69599.
- proton + Orotidine 5-phosphate => Carbon dioxide + UMP in the cytosol. Orotidine-5-Phosphate Decarboxylase (EC 4.1.1.23), encoded by 1182717.3.4117_14.peg. Rhea 11599; KEGG R00965; MetaNetX MNXR102190.
- (S)-dihydroorotate + Menaquinone 8 => Menaquinol 8 + Orotate in the cytosol. dihydroorotic acid (menaquinone-8) (EC 1.3.5.2), encoded by 1182717.3.3719_7.peg. MetaNetX MNXR26702.
- ATP + Uridine => ADP + proton + UMP in the cytosol. Uridine Kinase (ATP:Uridine) (EC 2.7.1.213, 2.7.1.48), encoded by A1YK_RS03805 or WP_001295424.1 or (WP_000808352.1 or A1YK_RS16000). KEGG R00964; MetaNetX MNXR105162.
- Cytidine + dCTP => CMP + dCDP + proton in the cytosol. cytidine kinase (dCTP:Cytidine) (EC 2.7.1.48), encoded by A1YK_RS03805 or (A1YK_RS16000 or WP_000808352.1). MetaNetX MNXR73903.
- Cytidine + dUTP => CMP + dUDP + proton in the cytosol. cytidine kinase (dUTP:Cytidine) (EC 2.7.1.48), encoded by A1YK_RS03805 or (WP_000808352.1 or A1YK_RS16000). MetaNetX MNXR73904.
- Cytidine + dATP => CMP + dADP + proton in the cytosol. cytidine kinase (dATP:Cytidine) (EC 2.7.1.48), encoded by A1YK_RS03805 or (A1YK_RS16000 or WP_000808352.1). MetaNetX MNXR59265.
- Cytidine + dGTP => CMP + dGDP + proton in the cytosol. cytidine kinase (dGTP:Cytidine) (EC 2.7.1.48), encoded by A1YK_RS03805 or (WP_000808352.1 or A1YK_RS16000). MetaNetX MNXR73843.
- Cytidine + dTTP => CMP + dTDP + proton in the cytosol. cytidine kinase (dTTP:Cytidine) (EC 2.7.1.48), encoded by A1YK_RS03805 or (WP_000808352.1 or A1YK_RS16000). MetaNetX MNXR73844.
- GTP + Uridine => GDP + proton + UMP in the cytosol. uridine kinase (GTP:Uridine) (EC 2.7.1.48), encoded by A1YK_RS03805 or WP_001295424.1 or (A1YK_RS16000 or WP_000808352.1). KEGG R00968; MetaNetX MNXR105163.
- ITP(3-) + Uridine => proton + IDP(3-) + UMP in the cytosol. uridine kinase (ITP:Uridine) (EC 2.7.1.48), encoded by A1YK_RS03805 or WP_001295424.1 or (WP_000808352.1 or A1YK_RS16000). KEGG R00970; MetaNetX MNXR105164.
- Uridine + UTP => proton + UDP + UMP in the cytosol. uridine kinase (UTP:Uridine) (EC 2.7.1.48), encoded by A1YK_RS03805 or (WP_000808352.1 or A1YK_RS16000). MetaNetX MNXR73712.
- dCTP + Uridine => dCDP + proton + UMP in the cytosol. uridine kinase (dCTP:Uridine) (EC 2.7.1.48), encoded by A1YK_RS03805 or (WP_000808352.1 or A1YK_RS16000). MetaNetX MNXR73895.
- dUTP + Uridine => dUDP + proton + UMP in the cytosol. uridine kinase (dUTP:Uridine) (EC 2.7.1.48), encoded by A1YK_RS03805 or (WP_000808352.1 or A1YK_RS16000). MetaNetX MNXR73896.
- dATP + Uridine => dADP + proton + UMP in the cytosol. uridine kinase (dATP:Uridine) (EC 2.7.1.48), encoded by A1YK_RS03805 or (A1YK_RS16000 or WP_000808352.1). MetaNetX MNXR59266.
- dGTP + Uridine => dGDP + proton + UMP in the cytosol. uridine kinase (dGTP:Uridine) (EC 2.7.1.48), encoded by A1YK_RS03805 or (WP_000808352.1 or A1YK_RS16000). MetaNetX MNXR73814.
- dTTP + Uridine => dTDP + proton + UMP in the cytosol. uridine kinase (dTTP:Uridine) (EC 2.7.1.48), encoded by A1YK_RS03805 or (WP_000808352.1 or A1YK_RS16000). MetaNetX MNXR73845.
- alpha-D-Ribose 5-phosphate + uracil <=> Water + Pseudouridine 5-phosphate in the cytosol. yUMP synthetase (EC 4.2.1.70), encoded by (A1YK_RS18335 and A1YK_RS13735) or (A1YK_RS15015 and A1YK_RS06035 and A1YK_RS05465 and A1YK_RS13010 and (A1YK_RS06595 or WP_000846342.1) and A1YK_RS12110). MetaNetX MNXR70083.

Genes: 1182717.3.213_5.peg, 1182717.3.2654_4.peg, 1182717.3.2655_1.peg, 1182717.3.1878_19.peg, 1182717.3.3719_7.peg, 1182717.3.3828_6.peg, 1182717.3.4117_14.peg, 1182717.3.839_13.peg, A1YK_RS03805, WP_001295424.1, WP_000808352.1, A1YK_RS16000, A1YK_RS18335, A1YK_RS13735, A1YK_RS15015, A1YK_RS06035, A1YK_RS05465, A1YK_RS13010, A1YK_RS06595, WP_000846342.1, A1YK_RS12110

Subsystem: Pyrimidine synthesis